One subsystem of iCT646 (ModelSEED/ModelSEEDDatabase), a genome-scale metabolic model of an organism or community that the file does not name: 3 reactions and 2 genes.

1. xylose reductase, EC 1.1.1.21, 1.1.1.307
   H+ + NADPH + D-Xylose → NADP+ + Xylitol  (cytoplasm)

2. xylitol dehydrogenase (D-xyulose-forming), EC 1.1.1.9
   NAD+ + Xylitol → H+ + NADH + D-Xylulose  (cytoplasm)
   Genes: CTRG_05796

3. xylulokinase, EC 2.7.1.17
   ATP + D-Xylulose → H+ + ADP + D-Xylulose 5-phosphate  (cytoplasm)
   Genes: CTRG_03873

Subsystem: Xylose Metabolism